Transport, extracellular in Enterococcus sp. 7L76 (part 1 of 2)
Subsystem of AGORA 1.03 Enterococcus sp. 7L76, a genome-scale metabolic model of Enterococcus sp. 7L76. It holds 149 reactions and 176 genes.

reaction | equation | compartment | EC | gene rule | PMID
4HBZt2: 4-Hydroxybenzoate transport via proton symport | 4-hydroxybenzoate [extracellular space] + proton [extracellular space] <-> 4-hydroxybenzoate [cytosol] + proton [cytosol] | several | - | - | -
ACALDt: Acetaldehyde Reversible Transport | acetaldehyde [extracellular space] <-> acetaldehyde [cytosol] | several | - | - | -
ACGAMtr2: acgam[c] transport via proton symport | N-acetyl-D-glucosamine [extracellular space] + proton [extracellular space] <-> N-acetyl-D-glucosamine [cytosol] + proton [cytosol] | several | - | - | -
ACGApts: N-Acetyl-D-glucosamine transport via PEP:Pyr PTS | N-acetyl-D-glucosamine [extracellular space] + Phosphoenolpyruvate [cytosol] -> N-acetyl-D-glucosamine 6-phosphate(2-) [cytosol] + pyruvate [cytosol] | several | - | 657310.3.peg.1648 and 657310.3.peg.2773 | -
ACTNdiff: R acetoin diffusion | (R)-Acetoin [extracellular space] <-> (R)-Acetoin [cytosol] | several | - | - | -
ACt2r: Acetate Reversible Transport via Proton Symport | acetate [extracellular space] + proton [extracellular space] <-> acetate [cytosol] + proton [cytosol] | several | - | - | -
ADEt2r: adenine transport in via proton symport, reversible | Adenine [extracellular space] + proton [extracellular space] <-> Adenine [cytosol] + proton [cytosol] | several | - | - | -
ADOCBLabc: Adenosylcobalamin transport via ABC system | Adenosylcobalamin [extracellular space] + ATP [cytosol] + Water [cytosol] -> Adenosylcobalamin [cytosol] + ADP [cytosol] + proton [cytosol] + hydrogenphosphate [cytosol] | several | - | 657310.3.peg.61 and 657310.3.peg.62 | -
ALAASPabc: L-alanyl-L-aspartate transport via ABC system | L-alanyl-L-aspartate [extracellular space] + ATP [cytosol] + Water [cytosol] -> ADP [cytosol] + L-alanyl-L-aspartate [cytosol] + proton [cytosol] + hydrogenphosphate [cytosol] | several | - | 657310.3.peg.1028 or (657310.3.peg.1383 and 657310.3.peg.1384 and 657310.3.peg.1385 and 657310.3.peg.1388) or 657310.3.peg.1497 or 657310.3.peg.2025 or 657310.3.peg.2060 or 657310.3.peg.2070 or (657310.3.peg.2085 and 657310.3.peg.2086 and 657310.3.peg.2088 and 657310.3.peg.2089) or 657310.3.peg.228 or (657310.3.peg.2676 and 657310.3.peg.2677) | -
ALAGLNabc: L-alanyl-L-glutamine transport via ABC system | L-alanyl-L-glutamine [extracellular space] + ATP [cytosol] + Water [cytosol] -> ADP [cytosol] + L-alanyl-L-glutamine [cytosol] + proton [cytosol] + hydrogenphosphate [cytosol] | several | - | 657310.3.peg.1028 or (657310.3.peg.1383 and 657310.3.peg.1384 and 657310.3.peg.1385 and 657310.3.peg.1388) or 657310.3.peg.1497 or 657310.3.peg.2025 or 657310.3.peg.2060 or 657310.3.peg.2070 or (657310.3.peg.2085 and 657310.3.peg.2086 and 657310.3.peg.2088 and 657310.3.peg.2089) or 657310.3.peg.228 or (657310.3.peg.2676 and 657310.3.peg.2677) | -
ALAGLUabc: L-alanyl-L-glutamate transport via ABC system | L-alanyl-L-glutamate [extracellular space] + ATP [cytosol] + Water [cytosol] -> ADP [cytosol] + L-alanyl-L-glutamate [cytosol] + proton [cytosol] + hydrogenphosphate [cytosol] | several | - | 657310.3.peg.1028 or (657310.3.peg.1383 and 657310.3.peg.1384 and 657310.3.peg.1385 and 657310.3.peg.1388) or 657310.3.peg.1497 or 657310.3.peg.2025 or 657310.3.peg.2060 or 657310.3.peg.2070 or (657310.3.peg.2085 and 657310.3.peg.2086 and 657310.3.peg.2088 and 657310.3.peg.2089) or 657310.3.peg.228 or (657310.3.peg.2676 and 657310.3.peg.2677) | -
ALAGLYabc: L-alanylglycine transport via ABC system | L-alanylglycine [extracellular space] + ATP [cytosol] + Water [cytosol] -> ADP [cytosol] + L-alanylglycine [cytosol] + proton [cytosol] + hydrogenphosphate [cytosol] | several | - | 657310.3.peg.1028 or (657310.3.peg.1383 and 657310.3.peg.1384 and 657310.3.peg.1385 and 657310.3.peg.1388) or 657310.3.peg.1497 or 657310.3.peg.2025 or 657310.3.peg.2060 or 657310.3.peg.2070 or (657310.3.peg.2085 and 657310.3.peg.2086 and 657310.3.peg.2088 and 657310.3.peg.2089) or 657310.3.peg.228 or (657310.3.peg.2676 and 657310.3.peg.2677) | -
ALAHISabc: L-alanyl-L-histidine transport via ABC system | L-alanyl-L-histidine [extracellular space] + ATP [cytosol] + Water [cytosol] -> ADP [cytosol] + L-alanyl-L-histidine [cytosol] + proton [cytosol] + hydrogenphosphate [cytosol] | several | - | 657310.3.peg.1028 or (657310.3.peg.1383 and 657310.3.peg.1384 and 657310.3.peg.1385 and 657310.3.peg.1388) or 657310.3.peg.1497 or 657310.3.peg.2025 or 657310.3.peg.2060 or 657310.3.peg.2070 or (657310.3.peg.2085 and 657310.3.peg.2086 and 657310.3.peg.2088 and 657310.3.peg.2089) or 657310.3.peg.228 or (657310.3.peg.2676 and 657310.3.peg.2677) | -
ALALEUabc: L-alanyl-L-leucine transport via ABC system | L-alanyl-L-leucine [extracellular space] + ATP [cytosol] + Water [cytosol] -> ADP [cytosol] + L-alanyl-L-leucine [cytosol] + proton [cytosol] + hydrogenphosphate [cytosol] | several | - | 657310.3.peg.1028 or (657310.3.peg.1383 and 657310.3.peg.1384 and 657310.3.peg.1385 and 657310.3.peg.1388) or 657310.3.peg.1497 or 657310.3.peg.2025 or 657310.3.peg.2060 or 657310.3.peg.2070 or (657310.3.peg.2085 and 657310.3.peg.2086 and 657310.3.peg.2088 and 657310.3.peg.2089) or 657310.3.peg.228 or (657310.3.peg.2676 and 657310.3.peg.2677) | -
ALATHRabc: L-alanyl-L-threonine transport via ABC system | L-alanyl-L-threonine [extracellular space] + ATP [cytosol] + Water [cytosol] -> ADP [cytosol] + L-alanyl-L-threonine [cytosol] + proton [cytosol] + hydrogenphosphate [cytosol] | several | - | 657310.3.peg.1028 or (657310.3.peg.1383 and 657310.3.peg.1384 and 657310.3.peg.1385 and 657310.3.peg.1388) or 657310.3.peg.1497 or 657310.3.peg.2025 or 657310.3.peg.2060 or 657310.3.peg.2070 or (657310.3.peg.2085 and 657310.3.peg.2086 and 657310.3.peg.2088 and 657310.3.peg.2089) or 657310.3.peg.228 or (657310.3.peg.2676 and 657310.3.peg.2677) | -
ALAt2r: L-Alanine Reversible Transport via Proton Symport | L-alanine [extracellular space] + proton [extracellular space] <-> L-alanine [cytosol] + proton [cytosol] | several | - | - | -
ALLTNt2r: Allatoin transport in via proton symport | Allantoin [extracellular space] + proton [extracellular space] <-> Allantoin [cytosol] + proton [cytosol] | several | - | (657310.3.peg.1981 and 657310.3.peg.1982) or 657310.3.peg.2249 | -
ARBTpts: arbutin transport via PEP:Pyr PTS | Arbutin [extracellular space] + Phosphoenolpyruvate [cytosol] -> Arbutin 6-phosphate [cytosol] + pyruvate [cytosol] | several | - | (657310.3.peg.1648 and 657310.3.peg.1897) or (657310.3.peg.1648 and 657310.3.peg.1897) or (657310.3.peg.1648 and 657310.3.peg.1897) or (657310.3.peg.1648 and 657310.3.peg.2865) or (657310.3.peg.1648 and 657310.3.peg.2865) or (657310.3.peg.1648 and 657310.3.peg.2865) or (657310.3.peg.1648 and 657310.3.peg.888) or (657310.3.peg.1648 and 657310.3.peg.888) or (657310.3.peg.1648 and 657310.3.peg.888) | -
ARBabc: L-arabinose transport via ABC system | L-arabinose [extracellular space] + ATP [cytosol] + Water [cytosol] -> ADP [cytosol] + L-arabinose [cytosol] + proton [cytosol] + hydrogenphosphate [cytosol] | several | 3.6.3.17 | 657310.3.peg.1359 or (657310.3.peg.530 and 657310.3.peg.531 and 657310.3.peg.532) | -
ARGt2: L arginine transport in via proton symport | L-argininium(1+) [extracellular space] + proton [extracellular space] -> L-argininium(1+) [cytosol] + proton [cytosol] | several | - | - | -
r1667: Y+Lat2 Utilized Transport | L-argininium(1+) [extracellular space] + Ornithine [cytosol] <-> L-argininium(1+) [cytosol] + Ornithine [extracellular space] | several | - | 657310.3.peg.16 | -
ORNt: ornithine transport via diffusion (extracellular to periplasm) | Ornithine [extracellular space] <-> Ornithine [cytosol] | several | - | - | -
ARSENBabc: arsenobetaine transport in via ABC system | Arsenobetaine [extracellular space] + ATP [cytosol] + Water [cytosol] -> ADP [cytosol] + Arsenobetaine [cytosol] + proton [cytosol] + hydrogenphosphate [cytosol] | several | - | 657310.3.peg.924 and 657310.3.peg.925 | -
ASNt2r: L-asparagine reversible transport via proton symport | L-asparagine [extracellular space] + proton [extracellular space] <-> L-asparagine [cytosol] + proton [cytosol] | several | - | - | -
ASPt2r: L-aspartate reversible transport via proton symport | L-aspartate(1-) [extracellular space] + proton [extracellular space] <-> L-aspartate(1-) [cytosol] + proton [cytosol] | several | - | - | -
BTNabc: Biotin transport via ABC system | ATP [cytosol] + Biotin [extracellular space] + Water [cytosol] -> ADP [cytosol] + Biotin [cytosol] + proton [cytosol] + hydrogenphosphate [cytosol] | several | - | 657310.3.peg.2054 | -
CA2abc: calcium transport via ABC system | ATP [cytosol] + calcium(2+) [extracellular space] + Water [cytosol] -> ADP [cytosol] + calcium(2+) [cytosol] + proton [cytosol] + hydrogenphosphate [cytosol] | several | 3.6.3, 3.6.3.8 | - | -
CBL1abc: Cob(1)alamin transport via ABC system | ATP [cytosol] + Cob(I)alamin [extracellular space] + Water [cytosol] -> ADP [cytosol] + Cob(I)alamin [cytosol] + proton [cytosol] + hydrogenphosphate [cytosol] | several | 3.6.3.33 | 657310.3.peg.61 and 657310.3.peg.62 | -
CBL2abc: Cob(II)alamin transport via ABC system | ATP [cytosol] + Cob(II)alamin [extracellular space] + Water [cytosol] -> ADP [cytosol] + Cob(II)alamin [cytosol] + proton [cytosol] + hydrogenphosphate [cytosol] | several | - | 657310.3.peg.61 and 657310.3.peg.62 | -
CD2abc1: cadmium transport out via ABC system | ATP [cytosol] + Cadmium [cytosol] + Water [cytosol] -> ADP [cytosol] + Cadmium [extracellular space] + proton [cytosol] + hydrogenphosphate [cytosol] | several | 3.6.3.3, 3.6.3.46 | 657310.3.peg.1434 or 657310.3.peg.1560 or 657310.3.peg.2008 or 657310.3.peg.2721 or 657310.3.peg.910 | -
CELBpts: cellobiose transport via PEPPyr PTS | cellobiose [extracellular space] + Phosphoenolpyruvate [cytosol] -> 6-Phospho-beta-D-glucosyl-(1,4)-D-glucose [cytosol] + pyruvate [cytosol] | several | - | (657310.3.peg.1200 and 657310.3.peg.1201 and 657310.3.peg.1202 and 657310.3.peg.1203 and 657310.3.peg.1280 and 657310.3.peg.1281 and 657310.3.peg.1282 and 657310.3.peg.1472 and 657310.3.peg.1874 and 657310.3.peg.1992 and 657310.3.peg.1993 and 657310.3.peg.2257 and 657310.3.peg.2392 and 657310.3.peg.2612) or 657310.3.peg.206 or 657310.3.peg.2391 | -
CGLYabc: L-cysteinylglycine transport via ABC system | ATP [cytosol] + L-cysteinylglycine [extracellular space] + Water [cytosol] -> ADP [cytosol] + L-cysteinylglycine [cytosol] + proton [cytosol] + hydrogenphosphate [cytosol] | several | - | 657310.3.peg.1028 or (657310.3.peg.1383 and 657310.3.peg.1384 and 657310.3.peg.1385 and 657310.3.peg.1388) or 657310.3.peg.1497 or 657310.3.peg.2025 or 657310.3.peg.2060 or 657310.3.peg.2070 or (657310.3.peg.2085 and 657310.3.peg.2086 and 657310.3.peg.2088 and 657310.3.peg.2089) or 657310.3.peg.228 or (657310.3.peg.2676 and 657310.3.peg.2677) | -
CHLabc: choline transport via ABC system | ATP [cytosol] + Choline [extracellular space] + Water [cytosol] -> ADP [cytosol] + Choline [cytosol] + proton [cytosol] + hydrogenphosphate [cytosol] | several | - | 657310.3.peg.1443 and 657310.3.peg.1444 and 657310.3.peg.1445 and 657310.3.peg.1446 | -
CHOLabc: Choline ABC transport | ATP [cytosol] + Choline sulfate [extracellular space] + Water [cytosol] -> ADP [cytosol] + Choline sulfate [cytosol] + proton [cytosol] + hydrogenphosphate [cytosol] | several | - | 657310.3.peg.1443 and 657310.3.peg.1444 and 657310.3.peg.1445 and 657310.3.peg.1446 | -
CHTBSabc: Chitobiose transport via ABC system | ATP [cytosol] + N,N-diacetylchitobiose [extracellular space] + Water [cytosol] -> ADP [cytosol] + N,N-diacetylchitobiose [cytosol] + proton [cytosol] + hydrogenphosphate [cytosol] | several | - | - | -
CO2t: CO2 Transporter via Diffusion | carbon dioxide [extracellular space] <-> carbon dioxide [cytosol] | several | - | - | -
COBALTt5: cobalt transport in/out via permease (no H+) | Co2+ [cytosol] <-> Co2+ [extracellular space] | several | - | 657310.3.peg.1310 | -
CRNabc: L-carnitine transport via ABC system | ATP [cytosol] + L-Carnitine [extracellular space] + Water [cytosol] -> ADP [cytosol] + L-Carnitine [cytosol] + proton [cytosol] + hydrogenphosphate [cytosol] | several | - | 657310.3.peg.1443 and 657310.3.peg.1444 and 657310.3.peg.1445 and 657310.3.peg.1446 | -
CSNt2: cytosine transport in via proton symport | cytosine [extracellular space] + proton [extracellular space] -> cytosine [cytosol] + proton [cytosol] | several | - | 657310.3.peg.2249 | -
CTBTabc: Crotono-betaine ABC transport | ATP [cytosol] + crotonobetaine [extracellular space] + Water [cytosol] -> ADP [cytosol] + crotonobetaine [cytosol] + proton [cytosol] + hydrogenphosphate [cytosol] | several | - | 657310.3.peg.924 and 657310.3.peg.925 | -
CYSt2r: L-cysteine reversible transport via proton symport | L-cysteine [extracellular space] + proton [extracellular space] <-> L-cysteine [cytosol] + proton [cytosol] | several | - | - | -
DALAt2r: D-Alanine Transport via Proton Symport | D-alanine [extracellular space] + proton [extracellular space] <-> D-alanine [cytosol] + proton [cytosol] | several | - | 657310.3.peg.2335 or 657310.3.peg.2335 | -
DDCAt: Fatty acid (dodecanoate) transport via facilitated irreversible diffusion | laurate [extracellular space] <-> laurate [cytosol] | several | - | - | -
DRIBabc: Deoxyribose transport via ABC system | ATP [cytosol] + 2-deoxy-D-ribose [extracellular space] + Water [cytosol] -> ADP [cytosol] + 2-deoxy-D-ribose [cytosol] + proton [cytosol] + hydrogenphosphate [cytosol] | several | - | 657310.3.peg.1945 | -
DSERt2r: d_Serine transport via proton symport | proton [extracellular space] + D-serine [extracellular space] <-> proton [cytosol] + D-serine [cytosol] | several | - | 657310.3.peg.2335 | -
D_LACt2: D-Lactate Transport via Proton Symport | proton [extracellular space] + (R)-lactate [extracellular space] <-> proton [cytosol] + (R)-lactate [cytosol] | several | - | - | -
MALLACDt: Na+ lactate / malate H+ antiporter | proton [cytosol] + (R)-lactate [extracellular space] + (S)-malate(2-) [cytosol] + Sodium [extracellular space] <-> proton [extracellular space] + (R)-lactate [cytosol] + (S)-malate(2-) [extracellular space] + Sodium [cytosol] | several | - | 657310.3.peg.2467 | -
L_LACNa1t: malate-H+/na1[c]-lactate antiporter | 2 proton [extracellular space] + (S)-lactate [cytosol] + (S)-malate(2-) [extracellular space] + Sodium [cytosol] <-> 2 proton [cytosol] + (S)-lactate [extracellular space] + (S)-malate(2-) [cytosol] + Sodium [extracellular space] | several | - | 657310.3.peg.2467 | -
L_LACt2: L-lactate reversible transport via proton symport irreversible | proton [extracellular space] + (S)-lactate [extracellular space] -> proton [cytosol] + (S)-lactate [cytosol] | several | - | - | -
MALNAt: na1[c]/malate symporter | (S)-malate(2-) [extracellular space] + Sodium [extracellular space] <-> (S)-malate(2-) [cytosol] + Sodium [cytosol] | several | - | 657310.3.peg.2467 | -
ETHAt2: Ethanolamine transport in via proton symport | etha [extracellular space] + proton [extracellular space] -> Ethanolamine [cytosol] + proton [cytosol] | several | - | 657310.3.peg.41 | -
ETOHt: Ethanol Reversible Transport | ethanol [extracellular space] <-> ethanol [cytosol] | several | - | - | -
FE2abc: iron (II) transport via ABC system | ATP [cytosol] + Fe2+ [extracellular space] + Water [cytosol] -> ADP [cytosol] + Fe2+ [cytosol] + proton [cytosol] + hydrogenphosphate [cytosol] | several | - | 657310.3.peg.1752 | -
FE3abc: iron (III) transport via ABC system | ATP [cytosol] + Fe3+ [extracellular space] + Water [cytosol] -> ADP [cytosol] + Fe3+ [cytosol] + proton [cytosol] + hydrogenphosphate [cytosol] | several | 3.6.3.30 | - | -
FECRMabc: Ferrichrome transport via ABC module | ATP [cytosol] + Ferrichrome [extracellular space] + Water [cytosol] -> ADP [cytosol] + Ferrichrome [cytosol] + proton [cytosol] + hydrogenphosphate [cytosol] | several | - | 657310.3.peg.2072 and 657310.3.peg.2073 and 657310.3.peg.2074 and 657310.3.peg.2075 | -
FORt2r: formate transport in via proton symport | Formate [extracellular space] + proton [extracellular space] <-> Formate [cytosol] + proton [cytosol] | several | - | - | -
FRUpts: D-fructose transport via PEP:Pyr PTS | D-Fructose [extracellular space] + Phosphoenolpyruvate [cytosol] -> D-Fructose 1-phosphate [cytosol] + pyruvate [cytosol] | several | - | (657310.3.peg.1648 and 657310.3.peg.2777 and 657310.3.peg.2778 and 657310.3.peg.2779) or (657310.3.peg.1648 and 657310.3.peg.598 and 657310.3.peg.599 and 657310.3.peg.600 and 657310.3.peg.601) | -
GALTpts: Galactitol transport via PEP:Pyr PTS | galactitol [extracellular space] + Phosphoenolpyruvate [cytosol] -> Galactitol 1-phosphate [cytosol] + pyruvate [cytosol] | several | - | 657310.3.peg.1648 and 657310.3.peg.610 | -
GALabc: D-galactose transport via ABC system | ATP [cytosol] + D-Galactose [extracellular space] + Water [cytosol] -> ADP [cytosol] + D-Galactose [cytosol] + proton [cytosol] + hydrogenphosphate [cytosol] | several | 3.6.3.17 | - | -
GBBTNabc: gbbtn[c] ABC transport | ATP [cytosol] + gamma-butyrobetaine [extracellular space] + Water [cytosol] -> ADP [cytosol] + gamma-butyrobetaine [cytosol] + proton [cytosol] + hydrogenphosphate [cytosol] | several | - | 657310.3.peg.924 and 657310.3.peg.925 | -
GLCabc: D-glucose transport via ABC system | ATP [cytosol] + D-glucose [extracellular space] + Water [cytosol] -> ADP [cytosol] + D-glucose [cytosol] + proton [cytosol] + hydrogenphosphate [cytosol] | several | 3.6.3.17 | 657310.3.peg.1359 or (657310.3.peg.530 and 657310.3.peg.531 and 657310.3.peg.532) | -
GLCpts: D-glucose transport via PEP:Pyr PTS | D-glucose [extracellular space] + Phosphoenolpyruvate [cytosol] -> D-Glucose 6-phosphate [cytosol] + pyruvate [cytosol] | several | - | 657310.3.peg.1339 or (657310.3.peg.1648 and 657310.3.peg.693) or (657310.3.peg.2606 and 657310.3.peg.2607) or (657310.3.peg.2606 and 657310.3.peg.2607) or 657310.3.peg.693 | -
GLNt2r: L-glutamine reversible transport via proton symport | L-glutamine [extracellular space] + proton [extracellular space] <-> L-glutamine [cytosol] + proton [cytosol] | several | - | - | -
GLUt2r: L-glutamate transport via proton symport, reversible | L-glutamate(1-) [extracellular space] + proton [extracellular space] <-> L-glutamate(1-) [cytosol] + proton [cytosol] | several | - | 657310.3.peg.1837 | -
GLYASNabc: Glycyl-L-asparagine transport via ABC system | ATP [cytosol] + Glycyl-L-asparagine [extracellular space] + Water [cytosol] -> ADP [cytosol] + Glycyl-L-asparagine [cytosol] + proton [cytosol] + hydrogenphosphate [cytosol] | several | - | 657310.3.peg.1028 or (657310.3.peg.1383 and 657310.3.peg.1384 and 657310.3.peg.1385 and 657310.3.peg.1388) or 657310.3.peg.1497 or 657310.3.peg.2025 or 657310.3.peg.2060 or 657310.3.peg.2070 or (657310.3.peg.2085 and 657310.3.peg.2086 and 657310.3.peg.2088 and 657310.3.peg.2089) or 657310.3.peg.228 or (657310.3.peg.2676 and 657310.3.peg.2677) | -
GLYASPabc: Glycyl-L-aspartate transport via ABC system | ATP [cytosol] + Glycyl-L-aspartate [extracellular space] + Water [cytosol] -> ADP [cytosol] + Glycyl-L-aspartate [cytosol] + proton [cytosol] + hydrogenphosphate [cytosol] | several | - | 657310.3.peg.1028 or (657310.3.peg.1383 and 657310.3.peg.1384 and 657310.3.peg.1385 and 657310.3.peg.1388) or 657310.3.peg.1497 or 657310.3.peg.2025 or 657310.3.peg.2060 or 657310.3.peg.2070 or (657310.3.peg.2085 and 657310.3.peg.2086 and 657310.3.peg.2088 and 657310.3.peg.2089) or 657310.3.peg.228 or (657310.3.peg.2676 and 657310.3.peg.2677) | -
GLYBabc: Glycine betaine transport via ABC system | ATP [cytosol] + glycine betaine [extracellular space] + Water [cytosol] -> ADP [cytosol] + glycine betaine [cytosol] + proton [cytosol] + hydrogenphosphate [cytosol] | several | - | (657310.3.peg.1682 and 657310.3.peg.1683) or (657310.3.peg.924 and 657310.3.peg.925) | -
GLYC3Pabc: sn-Glycerol 3-phosphate transport via ABC system | ATP [cytosol] + Glycerol 3-phosphate [extracellular space] + Water [cytosol] -> ADP [cytosol] + Glycerol 3-phosphate [cytosol] + proton [cytosol] + hydrogenphosphate [cytosol] | several | 3.6.3.20 | 657310.3.peg.1907 | -
GLYCYSabc: Gly-Cys ABC transporter | ATP [cytosol] + Gly-Cys [extracellular space] + Water [cytosol] -> ADP [cytosol] + Gly-Cys [cytosol] + proton [cytosol] + hydrogenphosphate [cytosol] | several | - | 657310.3.peg.1028 or (657310.3.peg.1383 and 657310.3.peg.1384 and 657310.3.peg.1385 and 657310.3.peg.1388) or 657310.3.peg.1497 or 657310.3.peg.2025 or 657310.3.peg.2060 or 657310.3.peg.2070 or (657310.3.peg.2085 and 657310.3.peg.2086 and 657310.3.peg.2088 and 657310.3.peg.2089) or 657310.3.peg.228 or (657310.3.peg.2676 and 657310.3.peg.2677) | -
GLYCt: Glycerol Transport via Channel | Glycerol [cytosol] <-> Glycerol [extracellular space] | several | - | 657310.3.peg.286 | -
GLYGLNabc: Glycyl-L-glutamine transport via ABC system | ATP [cytosol] + Glycyl-L-glutamine [extracellular space] + Water [cytosol] -> ADP [cytosol] + Glycyl-L-glutamine [cytosol] + proton [cytosol] + hydrogenphosphate [cytosol] | several | - | 657310.3.peg.1028 or (657310.3.peg.1383 and 657310.3.peg.1384 and 657310.3.peg.1385 and 657310.3.peg.1388) or 657310.3.peg.1497 or 657310.3.peg.2025 or 657310.3.peg.2060 or 657310.3.peg.2070 or (657310.3.peg.2085 and 657310.3.peg.2086 and 657310.3.peg.2088 and 657310.3.peg.2089) or 657310.3.peg.228 or (657310.3.peg.2676 and 657310.3.peg.2677) | -
GLYGLUabc: Glycyl-L-glutamate transport via ABC system | ATP [cytosol] + Glycyl-L-glutamate [extracellular space] + Water [cytosol] -> ADP [cytosol] + Glycyl-L-glutamate [cytosol] + proton [cytosol] + hydrogenphosphate [cytosol] | several | - | 657310.3.peg.1028 or (657310.3.peg.1383 and 657310.3.peg.1384 and 657310.3.peg.1385 and 657310.3.peg.1388) or 657310.3.peg.1497 or 657310.3.peg.2025 or 657310.3.peg.2060 or 657310.3.peg.2070 or (657310.3.peg.2085 and 657310.3.peg.2086 and 657310.3.peg.2088 and 657310.3.peg.2089) or 657310.3.peg.228 or (657310.3.peg.2676 and 657310.3.peg.2677) | -